SRR22360832_bin.28 (ParkinsonLab/Chicken_microbiome): hypotaurine degradation
Organism: an organism or community that the file does not name
25 reactions and 2 genes.

1. 2,5-dioxopentanoate:NADP+ 5-oxidoreductase, EC 1.2.1.3, 1.1.1.70
   H2O + NADP + 2,5-Dioxopentanoate ⇌ 2 H+ + 2-Oxoglutarate + NADPH  (cytosol)
   Genes: k141_157282_17524_15416 or k141_211720_6733_7974
   KEGG R00264; MetaNetX MNXR106443

2. Acetaldehyde:NAD+ oxidoreductase, EC 1.2.1.3, 1.1.1.70
   H2O + NAD + Acetaldehyde → 2 H+ + NADH + Acetate  (cytosol)
   Genes: k141_157282_17524_15416
   KEGG R00710; MetaNetX MNXR95749

3. 3-aminopropanal:NAD+ oxidoreductase, EC 1.2.1.3, 1.1.1.70
   2 H+ + NADH + beta-Alanine ⇌ H2O + NAD + 3-Aminopropanal  (cytosol)
   Genes: k141_157282_17524_15416
   KEGG R00904; MetaNetX MNXR95748

4. D-Glyceraldehyde:NAD+ oxidoreductase, EC 1.2.1.3, 1.1.1.70
   H2O + NAD + D-Glyceraldehyde → 2 H+ + NADH + Glycerate  (cytosol)
   Genes: k141_157282_17524_15416
   KEGG R01752; MetaNetX MNXR100310

5. 4-Aminobutyraldehyde:NAD+ oxidoreductase, EC 1.2.1.3, 1.1.1.70
   H2O + NADP + 4-Aminobutanal → 2 H+ + NADPH + GABA  (cytosol)
   Genes: k141_157282_17524_15416
   KEGG R01986; MetaNetX MNXR94991

6. 4-aminobutanal:NAD+ 1-oxidoreductase, EC 1.2.1.3, 1.1.1.70
   H2O + NAD + 4-Aminobutanal → 2 H+ + NADH + GABA  (cytosol)
   Genes: k141_157282_17524_15416
   KEGG R02549; MetaNetX MNXR95191

7. Indole-3-acetaldehyde:NAD+ oxidoreductase, EC 1.2.1.3, 1.1.1.70
   H2O + NAD + Indoleacetaldehyde ⇌ 2 H+ + NADH + Indoleacetate  (cytosol)
   Genes: k141_157282_17524_15416
   KEGG R02678; MetaNetX MNXR95744

8. 2-Propyn-1-al:NAD+ oxidoreductase, EC 1.2.1.3, 1.1.1.70
   H2O + NAD + 2-Propyn-1-al ⇌ 2 H+ + NADH + Propynoate  (cytosol)
   Genes: k141_157282_17524_15416
   KEGG R02940; MetaNetX MNXR107839

9. D-Glucuronolactone:NAD+ oxidoreductase, EC 1.2.1.3, 1.1.1.70
   2 H2O + NAD + Glucurone → 3 H+ + NADH + D-Glucarate  (cytosol)
   Genes: k141_157282_17524_15416
   KEGG R02957; MetaNetX MNXR95753

10. 4-Trimethylammoniobutanal:NAD+ 1-oxidoreductase, EC 1.2.1.3, 1.1.1.70
   H2O + NAD + 4-Trimethylammoniobutanal ⇌ 2 H+ + NADH + gamma-butyrobetaine  (cytosol)
   Genes: k141_157282_17524_15416
   KEGG R03283; MetaNetX MNXR108074

11. 3,4-Dihydroxyphenylacetaldehyde:NAD+ oxidoreductase, EC 1.2.1.3, 1.1.1.70
   H2O + NAD + Protocatechuatealdehyde ⇌ 2 H+ + NADH + Homoprotocatechuate  (cytosol)
   Genes: k141_157282_17524_15416
   KEGG R03300; MetaNetX MNXR94831

12. (S)-Methylmalonate semialdehyde:NAD+ oxidoreductase, EC 1.2.1.3, 1.1.1.70
   H2O + NAD + 3-Oxo-2-methylpropanoate ⇌ 2 H+ + NADH + Methylmalonate  (cytosol)
   Genes: k141_157282_17524_15416

13. Imidazole acetaldehyde:NAD+ oxidoreductase, EC 1.2.1.3, 1.1.1.70
   H2O + NAD + Imidazole acetaldehyde ⇌ 2 H+ + NADH + 4-Imidazoleacetate  (cytosol)
   Genes: k141_157282_17524_15416
   KEGG R04065; MetaNetX MNXR95745

14. 3alpha,7alpha-Dihydroxy-5beta-cholestan-26-al:NAD+ oxidoreductase, EC 1.2.1.3, 1.1.1.70
   H2O + NAD + 3alpha,7alpha-Dihydroxy-5beta-cholestan-26-al ⇌ 2 H+ + NADH + 3alpha,7alpha-Dihydroxy-5beta-cholestanate  (cytosol)
   Genes: k141_157282_17524_15416
   KEGG R04506; MetaNetX MNXR108934

15. 3,4-Dihydroxymandelaldehyde:NAD+ oxidoreductase, EC 1.2.1.3, 1.1.1.70
   H2O + NAD + 3,4-Dihydroxymandelaldehyde ⇌ 2 H+ + NADH + Dihydroxymandelic acid  (cytosol)
   Genes: k141_157282_17524_15416
   KEGG R04882; MetaNetX MNXR109188

16. 3-Methoxy-4-hydroxyphenylglycolaldehyde:NAD+ oxidoreductase, EC 1.2.1.3, 1.1.1.70
   H2O + NAD + 3-Methoxy-4-hydroxyphenylglycolaldehyde ⇌ 2 H+ + NADH + Vanillylmandelic acid  (cytosol)
   Genes: k141_157282_17524_15416
   KEGG R04891; MetaNetX MNXR109196

17. 5-Hydroxyindoleacetaldehyde:NAD+ oxidoreductase, EC 1.2.1.3, 1.1.1.70
   H2O + NAD + 5-Hydroxyindoleacetaldehyde ⇌ 2 H+ + NADH + 5-Hydroxyindoleacetate  (cytosol)
   Genes: k141_157282_17524_15416
   KEGG R04903; MetaNetX MNXR109205

18. N4-Acetylaminobutanal:NAD+ oxidoreductase, EC 1.2.1.3, 1.1.1.70
   H2O + NAD + N4-Acetylaminobutanal ⇌ 2 H+ + NADH + 4-Acetamidobutanoate  (cytosol)
   Genes: k141_157282_17524_15416
   KEGG R05050; MetaNetX MNXR101805

19. Chloroacetaldehyde:NAD+ oxidoreductase, EC 1.2.1.3, 1.1.1.70
   H2O + NAD + 2-Chloroethanal ⇌ 2 H+ + NADH + Chloroacetic acid  (cytosol)
   Genes: k141_157282_17524_15416
   KEGG R05286; MetaNetX MNXR109457

20. Aldehyde:NAD+ oxidoreductase, EC 1.2.1.3, 1.1.1.70
   H2O + NAD + Perillaldehyde ⇌ 2 H+ + NADH + Perillic acid  (cytosol)
   Genes: k141_157282_17524_15416
   KEGG R06366; MetaNetX MNXR110183

21. 1-octanal dehydrogenase (NAD+), EC 1.2.1.3, 1.1.1.70
   H2O + NAD + octanal ⇌ 2 H+ + NADH + octanoate  (cytosol)
   Genes: k141_157282_17524_15416
   MetaNetX MNXR95760

22. fatty aldehyde dehydrogenase, EC 1.2.1.3, 1.1.1.70
   H2O + NAD + 1-Octanal ⇌ 2 H+ + NADH + octanoate  (cytosol)
   Genes: k141_157282_17524_15416

23. aldehyde dehydrogenase, putative / antiquitin, putative, EC 1.2.1.3, 1.1.1.70
   H2O + Acetaldehyde + NADP → 2 H+ + Acetate + NADPH  (cytosol)
   Genes: k141_157282_17524_15416

24. 3-Butyn-1-al:NAD+ oxidoreductase, EC 1.2.1.3, 1.1.1.70
   H2O + NAD + 3-Butyn-1-al ⇌ 2 H+ + NADH + 3-Butynoate  (cytosol)
   Genes: k141_157282_17524_15416

25. ALDEHYDE DEHYDROGENASE, EC 1.2.1.3, 1.1.1.70
   H2O + NAD + 2-Oxopropanal → 2 H+ + Pyruvate + NADH  (cytosol)
   Genes: k141_157282_17524_15416

Genes: k141_157282_17524_15416, k141_211720_6733_7974